Purine metabolism in Thermus thermophilus (strain SG0.5JP17-16)
Subsystem of Path2Models BMID000000142810, a genome-scale metabolic model of Thermus thermophilus (strain SG0.5JP17-16). It holds 74 reactions and 63 genes.
The model assigns no subsystems; reactions are grouped by the KEGG pathway of their KEGG reaction, so a group may be only a fragment of its pathway. Arrows are two-way because the pipeline did not curate directions.

1. ATP:pyruvate 2-O-phosphotransferase (MNXR4545_i), EC 2.7.1.40
   pyruvate + ATP ⇌ H(+) + ADP + phosphoenolpyruvate  (intracellular)
   Genes: Ththe16_0004 or Ththe16_0203 or Ththe16_1519
   KEGG R00200

2. GTP:pyruvate 2-O-phosphotransferase (MNXR59149_i), EC 2.7.1.40
   H(+) + pyruvate + GTP ⇌ H(+) + GDP(2-) + phosphoenolpyruvate  (intracellular)
   Genes: Ththe16_0004 or Ththe16_0203
   KEGG R00430

3. 2'-Deoxyguanosine 5'-diphosphate:oxidized-thioredoxin 2'-oxidoreductase (MNXR55888_i), EC 1.17.4.1
   thioredoxin + GDP(2-) ⇌ thioredoxin disulfide + H2O + dGDP  (intracellular)
   Genes: Ththe16_0311 or Ththe16_1989 or Ththe16_1990
   KEGG R02019

4. ATP:dGMP phosphotransferase (MNXR55214_i), EC 2.7.4.12, 2.7.4.8
   dGDP + ADP ⇌ ATP + dGMP(2-)  (intracellular)
   Genes: Ththe16_1580
   KEGG R02090

5. 2'-Deoxyguanosine 5'-monophosphate phosphohydrolase (MNXR3881_i), EC 3.1.3.2, 3.1.3.31, 3.1.3.5, 3.1.3.6, 3.6.1.11
   H2O + dGMP(2-) ⇌ 2'-deoxyguanosine + phosphate  (intracellular)
   Genes: Ththe16_0019 or Ththe16_1340 or Ththe16_2297
   KEGG R01968

6. Deoxyguanosine:orthophosphate ribosyltransferase (MNXR4525_i), EC 2.4.2.1, 2.4.2.4
   guanine + 2-deoxy-alpha-D-ribose 1-phosphate(2-) ⇌ 2'-deoxyguanosine + phosphate  (intracellular)
   Genes: Ththe16_0564 or Ththe16_1446
   KEGG R01969

7. dGTP triphosphohydrolase (MNXR3905_i), EC 3.1.5.1
   H2O + dGTP(3-) ⇌ H(+) + triphosphate(4-) + 2'-deoxyguanosine  (intracellular)
   Genes: Ththe16_0411
   KEGG R01856

8. ATP:deoxyguanosine 5'-phosphotransferase (MNXR1527_i), EC 2.7.1.113, 2.7.1.74
   H(+) + dGMP(2-) + ADP ⇌ ATP + 2'-deoxyguanosine  (intracellular)
   Genes: Ththe16_0019 or Ththe16_1340 or Ththe16_2297
   KEGG R01967

9. 2'-Deoxyguanosine 5'-triphosphate diphosphohydrolase (MNXR3894_i), EC 3.5.4.25, 3.6.1.-, 3.6.1.19, 3.6.1.23, 3.6.1.55, 3.6.1.56
   H2O + dGTP(3-) ⇌ H(+) + diphosphate(3-) + dGMP(2-)  (intracellular)
   Genes: Ththe16_1671 or Ththe16_1946
   KEGG R01855

10. 5-phosphoribosylamine:diphosphate phospho-alpha-D-ribosyltransferase (glutamate-amidating) (MNXR55597_i), EC 2.4.2.14
   H2O + L-glutamine zwitterion + 5-phosphoribosyl diphosphate ⇌ diphosphate(3-) + 5-phosphonato-D-ribosylaminium(1-) + L-glutamate  (intracellular)
   Genes: Ththe16_1541
   KEGG R01072

11. Xanthosine-5'-phosphate:L-glutamine amido-ligase (AMP-forming) (MNXR32727_i), EC 6.3.4.1, 6.3.5.2
   H2O + 5'-xanthylate(2-) + ATP + L-glutamine zwitterion ⇌ 2 H(+) + diphosphate(3-) + GMP(3-) + AMP + L-glutamate  (intracellular)
   Genes: Ththe16_1570
   KEGG R01231

12. 5'-Phosphoribosylformylglycinamide:L-glutamine amido-ligase (ADP-forming) (MNXR55855_i), EC 6.3.5.3
   H2O + ATP + L-glutamine zwitterion + N(2)-formyl-N(1)-(5-phospho-D-ribosyl)glycinamide(2-) ⇌ H(+) + 2-(Formamido)-N1-(5-prime-phosphoribosyl)acetamidine + ADP + L-glutamate + phosphate  (intracellular)
   Genes: Ththe16_1537 or Ththe16_1538 or Ththe16_1540
   KEGG R04463

13. 2-(Formamido)-N1-(5-phosphoribosyl)acetamidine cyclo-ligase (ADP-forming) (MNXR55853_i), EC 6.3.3.1
   H(+) + ATP + 2-(Formamido)-N1-(5-prime-phosphoribosyl)acetamidine ⇌ H(+) + 5-amino-1-(5-phosphonato-D-ribosyl)imidazol-3-ium + ADP + phosphate  (intracellular)
   Genes: Ththe16_0013
   KEGG R04208

14. 5-amino-1-(5-phospho-D-ribosyl)imidazole:carbon-dioxide ligase (ADP-forming) (MNXR590_i), EC 6.3.4.18
   2 H(+) + 5-carboxylatoamino-1-(5-O-phosphonato-D-ribosyl)imidazole(3-) + ADP + phosphate ⇌ ATP + 5-amino-1-(5-phosphonato-D-ribosyl)imidazol-3-ium + bicarbonate  (intracellular)
   Genes: Ththe16_0512
   KEGG R07404

15. Xanthosine-5'-phosphate:ammonia ligase (AMP-forming) (MNXR2788_i), EC 6.3.4.1, 6.3.5.2
   2 H(+) + diphosphate(3-) + GMP(3-) + AMP ⇌ NH4(+) + 5'-xanthylate(2-) + ATP  (intracellular)
   Genes: Ththe16_1570
   KEGG R01230

16. IMP:NAD+ oxidoreductase (MNXR3100_i), EC 1.1.1.205
   H(+) + NADH(2-) + 5'-xanthylate(2-) ⇌ IMP(2-) + H2O + NAD(+)  (intracellular)
   Genes: Ththe16_0432
   KEGG R01130

17. IMP:L-aspartate ligase (GDP-forming) (MNXR54990_i), EC 6.3.4.4
   H(+) + IMP(2-) + L-aspartate(1-) + GTP ⇌ 2 H(+) + GDP(2-) + N(6)-(1,2-dicarboxylatoethyl)-AMP(4-) + phosphate  (intracellular)
   Genes: Ththe16_0169
   KEGG R01135

18. N6-(1,2-dicarboxyethyl)AMP AMP-lyase (fumarate-forming) (MNXR514_i), EC 4.3.2.2
   AMP + fumarate(2-) ⇌ N(6)-(1,2-dicarboxylatoethyl)-AMP(4-)  (intracellular)
   Genes: Ththe16_1533
   KEGG R01083

19. ATP:GMP phosphotransferase (MNXR55568_i), EC 2.7.4.8
   H(+) + GMP(3-) + ATP ⇌ GDP(2-) + ADP  (intracellular)
   Genes: Ththe16_1580
   KEGG R00332

20. polyribonucleotide:phosphate guanylyltransferase (MNXR59154_i), EC 2.7.7.8
   A 3'-phosphopolynucleotide + phosphate ⇌ GDP(2-) + A 3'-phosphopolynucleotide  (intracellular)
   Genes: Ththe16_1149
   KEGG R00439

21. polyribonucleotide:phosphate adenylyltransferase (MNXR59152_i), EC 2.7.7.8
   A 3'-phosphopolynucleotide + phosphate ⇌ A 3'-phosphopolynucleotide + ADP  (intracellular)
   Genes: Ththe16_1149
   KEGG R00437

22. ATP:polynucleotide adenylyltransferase (MNXR59150_i), EC 2.7.7.19, 2.7.7.48, 2.7.7.6
   ATP + A 3'-phosphopolynucleotide ⇌ diphosphate(3-) + A 3'-phosphopolynucleotide  (intracellular)
   Genes: Ththe16_1579 or Ththe16_1682 or Ththe16_1829 or Ththe16_1830
   KEGG R00435

23. GTP:RNA guanylyltransferase (DNA-directed) (MNXR59156_i), EC 2.7.7.48, 2.7.7.6
   A 3'-phosphopolynucleotide + GTP ⇌ diphosphate(3-) + A 3'-phosphopolynucleotide  (intracellular)
   Genes: Ththe16_1579 or Ththe16_1682 or Ththe16_1829 or Ththe16_1830
   KEGG R00441

24. Deoxyadenosine 5'-triphosphate:DNA deoxynucleotidyltransferase (DNA-directed) (MNXR14582_i), EC 2.7.7.7
   diphosphate(3-) + DNA ⇌ dATP + DNA  (intracellular)
   Genes: Ththe16_0002 or Ththe16_0209 or Ththe16_0576 or Ththe16_0793 or Ththe16_1066 or Ththe16_1873 or Ththe16_1951
   KEGG R00375

25. ATP:dADP phosphotransferase (MNXR55765_i), EC 2.7.4.6
   ATP + dADP ⇌ dATP + ADP  (intracellular)
   Genes: Ththe16_0203 or Ththe16_0004
   KEGG R01137

26. dATP:pyruvate 2-O-phosphotransferase (MNXR59224_i), EC 2.7.1.40
   pyruvate + dATP ⇌ H(+) + dADP + phosphoenolpyruvate  (intracellular)
   Genes: Ththe16_0004 or Ththe16_0203
   KEGG R01138

27. 2'-Deoxyadenosine 5'-diphosphate:oxidized-thioredoxin 2'-oxidoreductase (MNXR55886_i), EC 1.17.4.1
   thioredoxin + ADP ⇌ thioredoxin disulfide + H2O + dADP  (intracellular)
   Genes: Ththe16_0311 or Ththe16_1989 or Ththe16_1990
   KEGG R02017

28. ATP:dAMP phosphotransferase (MNXR55198_i), EC 2.7.4.11, 2.7.4.3
   dADP + ADP ⇌ ATP + dAMP  (intracellular)
   Genes: Ththe16_1689
   KEGG R01547

29. 2'-Deoxyadenosine 5'-monophosphate phosphohydrolase (MNXR3879_i), EC 3.1.3.5
   H2O + dAMP ⇌ 2'-deoxyadenosine + phosphate  (intracellular)
   Genes: Ththe16_0019 or Ththe16_1340 or Ththe16_2297
   KEGG R02088

30. Deoxyadenosine:orthophosphate ribosyltransferase (MNXR4523_i), EC 2.4.2.1, 2.4.2.4
   adenine + 2-deoxy-alpha-D-ribose 1-phosphate(2-) ⇌ 2'-deoxyadenosine + phosphate  (intracellular)
   Genes: Ththe16_0564 or Ththe16_1446
   KEGG R02557

31. ATP:deoxyadenosine 5'-phosphotransferase (MNXR1405_i), EC 2.7.1.74, 2.7.1.76
   H(+) + dAMP + ADP ⇌ ATP + 2'-deoxyadenosine  (intracellular)
   Genes: Ththe16_0019 or Ththe16_1340 or Ththe16_2297
   KEGG R02089

32. dGTP:pyruvate 2-O-phosphotransferase (MNXR59293_i), EC 2.7.1.40
   pyruvate + dGTP(3-) ⇌ H(+) + dGDP + phosphoenolpyruvate  (intracellular)
   Genes: Ththe16_0004 or Ththe16_0203
   KEGG R01858

33. ATP:dGDP phosphotransferase (MNXR55762_i), EC 2.7.4.6
   H(+) + ATP + dGDP ⇌ dGTP(3-) + ADP  (intracellular)
   Genes: Ththe16_0203 or Ththe16_0004
   KEGG R01857

34. Deoxyguanosine 5'-triphosphate:DNA deoxynucleotidyltransferase (DNA-directed) (MNXR14583_i), EC 2.7.7.7
   diphosphate(3-) + DNA ⇌ dGTP(3-) + DNA  (intracellular)
   Genes: Ththe16_0002 or Ththe16_0209 or Ththe16_0576 or Ththe16_0793 or Ththe16_1066 or Ththe16_1873 or Ththe16_1951
   KEGG R00376

35. AMP:diphosphate phospho-D-ribosyltransferase (MNXR54984_i), EC 2.4.2.7, 2.4.2.8
   adenine + 5-phosphoribosyl diphosphate ⇌ diphosphate(3-) + AMP  (intracellular)
   Genes: Ththe16_1633 or Ththe16_1634
   KEGG R00190

36. IMP:diphosphate phospho-D-ribosyltransferase (MNXR55640_i), EC 2.4.2.8
   hypoxanthine + 5-phosphoribosyl diphosphate ⇌ diphosphate(3-) + IMP(2-)  (intracellular)
   Genes: Ththe16_0171
   KEGG R01132

37. Inosine 5'-monophosphate phosphohydrolase (MNXR3873_i), EC 3.1.3.1, 3.1.3.31, 3.1.3.5
   inosine + phosphate ⇌ IMP(2-) + H2O  (intracellular)
   Genes: Ththe16_0019 or Ththe16_1340 or Ththe16_2297
   KEGG R01126

38. Inosine 5'-triphosphate pyrophosphohydrolase (MNXR3904_i), EC 3.6.1.-, 3.6.1.19, 3.6.1.8
   H2O + ITP(3-) ⇌ H(+) + diphosphate(3-) + IMP(2-)  (intracellular)
   Genes: Ththe16_1671 or Ththe16_1946
   KEGG R00720

39. IMP 1,2-hydrolase (decyclizing) (MNXR3099_i), EC 2.1.2.3, 3.5.4.10
   IMP(2-) + H2O ⇌ 5-formamido-1-(5-phospho-D-ribosyl)imidazole-4-carboxamide(2-)  (intracellular)
   Genes: Ththe16_0920
   KEGG R01127

40. 10-Formyltetrahydrofolate:5'-phosphoribosyl-5-amino-4-imidazolecarboxamide formyltransferase (MNXR588_i), EC 2.1.2.3
   10-formyltetrahydrofolate(2-) + 5-amino-1-(5-phospho-D-ribosyl)imidazole-4-carboxamide(2-) ⇌ 5-formamido-1-(5-phospho-D-ribosyl)imidazole-4-carboxamide(2-) + (6S)-5,6,7,8-tetrahydrofolate  (intracellular)
   Genes: Ththe16_0920 or Ththe16_0105 or Ththe16_0816
   KEGG R04560

41. 5-formaminoimidazole-4-carboxamide-1-beta-D-ribofuranosyl 5'-monophosphate synthetase (MNXR589_i), EC 6.3.4.-
   ATP + 5-amino-1-(5-phospho-D-ribosyl)imidazole-4-carboxamide(2-) + formate ⇌ 5-formamido-1-(5-phospho-D-ribosyl)imidazole-4-carboxamide(2-) + ADP + phosphate  (intracellular)
   Genes: Ththe16_0920
   KEGG R06975

42. 10-Formyltetrahydrofolate:5'-phosphoribosylglycinamide formyltransferase (MNXR2551_i), EC 2.1.2.2
   H(+) + N(2)-formyl-N(1)-(5-phospho-D-ribosyl)glycinamide(2-) + (6S)-5,6,7,8-tetrahydrofolate ⇌ 10-formyltetrahydrofolate(2-) + N(1)-(5-phospho-D-ribosyl)glycinamide(1-)  (intracellular)
   Genes: Ththe16_0816 or Ththe16_0105 or Ththe16_0920
   KEGG R04325

43. 5-Phospho-D-ribosylamine:glycine ligase (ADP-forming) (MNXR4421_i), EC 6.3.4.13
   H(+) + N(1)-(5-phospho-D-ribosyl)glycinamide(1-) + ADP + phosphate ⇌ glycine + ATP + 5-phosphonato-D-ribosylaminium(1-)  (intracellular)
   Genes: Ththe16_0817
   KEGG R04144

44. 5'-Inosinate phosphoribohydrolase (MNXR56494_i), EC 3.2.2.12
   hypoxanthine + D-ribose 5-phosphate ⇌ IMP(2-) + H2O  (intracellular)
   Genes: Ththe16_0171
   KEGG R01128

45. XMP:pyrophosphate phosphoribosyltransferase (MNXR56050_i), EC 2.4.2.22, 2.4.2.8
   9H-xanthine + 5-phosphoribosyl diphosphate ⇌ diphosphate(3-) + 5'-xanthylate(2-)  (intracellular)
   Genes: Ththe16_0171
   KEGG R02142

46. GMP:diphosphate 5-phospho-alpha-D-ribosyltransferase (MNXR55611_i), EC 2.4.2.22, 2.4.2.7, 2.4.2.8
   guanine + 5-phosphoribosyl diphosphate ⇌ diphosphate(3-) + GMP(3-)  (intracellular)
   Genes: Ththe16_0171 or Ththe16_1633 or Ththe16_1634
   KEGG R01229

47. Guanosine 5'-monophosphate phosphohydrolase (MNXR3882_i), EC 3.1.3.1, 3.1.3.2, 3.1.3.25, 3.1.3.31, 3.1.3.5, 3.1.3.6, 3.6.1.11
   guanosine + phosphate ⇌ GMP(3-) + H2O  (intracellular)
   Genes: Ththe16_0019 or Ththe16_1340 or Ththe16_2297
   KEGG R01227

48. GTP diphosphohydrolase (diphosphate-forming) (MNXR3897_i), EC 3.5.4.25, 3.6.1.19, 3.6.1.55, 3.6.1.8, 3.6.1.9
   H2O + GTP ⇌ H(+) + diphosphate(3-) + GMP(3-)  (intracellular)
   Genes: Ththe16_1671 or Ththe16_1946
   KEGG R00426

49. ATP:sulfate adenylyltransferase (MNXR4764_i), EC 2.7.7.4
   H(+) + ATP + sulfate ⇌ diphosphate(3-) + adenosine 5'-phosphosulfate  (intracellular)
   Genes: Ththe16_0669
   KEGG R00529

50. XTP pyrophosphohydrolase (MNXR3896_i), EC 3.6.1.-, 3.6.1.19
   H(+) + diphosphate(3-) + 5'-xanthylate(2-) ⇌ XTP(3-) + H2O  (intracellular)
   Genes: Ththe16_1671 or Ththe16_1946
   KEGG R02720

51. 2'-Deoxyinosine-5'-triphosphate pyrophosphohydrolase (MNXR55792_i), EC 3.6.1.-, 3.6.1.19
   dITP + H2O ⇌ H(+) + diphosphate(3-) + dIMP  (intracellular)
   Genes: Ththe16_1671 or Ththe16_1946
   KEGG R03531

52. 1-(5'-Phosphoribosyl)-5-amino-4-imidazolecarboxamide:pyrophosphate phosphoribosyltransferase (MNXR54985_i), EC 2.4.2.7
   5-phosphoribosyl diphosphate + 5-amino-4-imidazolecarboxyamide ⇌ diphosphate(3-) + 5-amino-1-(5-phospho-D-ribosyl)imidazole-4-carboxamide(2-)  (intracellular)
   Genes: Ththe16_1633 or Ththe16_1634
   KEGG R04378

53. 1-(5'-Phosphoribosyl)-5-amino-4-(N-succinocarboxamide)-imidazole AMP-lyase (MNXR515_i), EC 4.3.2.2
   (2S)-2-[5-amino-1-(5-O-phosphonato-beta-D-ribosyl)imidazole-4-carboxamido]succinate ⇌ 5-amino-1-(5-phospho-D-ribosyl)imidazole-4-carboxamide(2-) + fumarate(2-)  (intracellular)
   Genes: Ththe16_1533
   KEGG R04559

54. Xanthosine 5'-phosphate phosphohydrolase (MNXR3872_i), EC 3.1.3.5
   H2O + 5'-xanthylate(2-) ⇌ xanthosine + phosphate  (intracellular)
   Genes: Ththe16_0019 or Ththe16_1340 or Ththe16_2297
   KEGG R02719

55. Xanthosine:orthophosphate ribosyltransferase (MNXR4528_i), EC 2.4.2.-, 2.4.2.1
   9H-xanthine + alpha-D-ribose 1-phosphate(2-) ⇌ xanthosine + phosphate  (intracellular)
   Genes: Ththe16_0564 or Ththe16_1446
   KEGG R02297

56. ATP:GDP phosphotransferase (MNXR55757_i), EC 2.7.4.6, 2.7.4.8
   H(+) + GTP + ADP ⇌ ATP + GDP(2-)  (intracellular)
   Genes: Ththe16_0203 or Ththe16_0004
   KEGG R00330

57. ATP:D-ribose-5-phosphate diphosphotransferase (MNXR55861_i), EC 2.7.6.1
   H(+) + AMP + 5-phosphoribosyl diphosphate ⇌ ATP + D-ribose 5-phosphate  (intracellular)
   Genes: Ththe16_1565 or Ththe16_1657
   KEGG R01049

58. D-Ribose 1,5-phosphomutase (MNXR55844_i), EC 5.4.2.2, 5.4.2.7
   alpha-D-ribose 1-phosphate(2-) ⇌ D-ribose 5-phosphate  (intracellular)
   Genes: Ththe16_0053 or Ththe16_0024
   KEGG R01057

59. ADP-ribose ribophosphohydrolase (MNXR54983_i), EC 3.6.1.-, 3.6.1.13, 3.6.1.21, 3.6.1.53
   H2O + ADP-D-ribose ⇌ 2 H(+) + AMP + D-ribose 5-phosphate  (intracellular)
   Genes: Ththe16_0527 or Ththe16_0868
   KEGG R01054

60. 1-(5-Phosphoribosyl)-5-amino-4-carboxyimidazole:L-aspartate ligase (ADP-forming) (MNXR4425_i), EC 6.3.2.6
   H(+) + (2S)-2-[5-amino-1-(5-O-phosphonato-beta-D-ribosyl)imidazole-4-carboxamido]succinate + ADP + phosphate ⇌ ATP + L-aspartate(1-) + 5-amino-1-(5-phosphonato-D-ribosyl)imidazole-4-carboxylate  (intracellular)
   Genes: Ththe16_1536
   KEGG R04591

61. 5-carboxyamino-1-(5-phospho-D-ribosyl)imidazole carboxymutase (MNXR591_i), EC 5.4.99.18
   5-amino-1-(5-phosphonato-D-ribosyl)imidazole-4-carboxylate ⇌ 5-carboxylatoamino-1-(5-O-phosphonato-D-ribosyl)imidazole(3-)  (intracellular)
   Genes: Ththe16_0513
   KEGG R07405

62. ATP:ADP phosphatransferase (MNXR883_i), EC 2.4.2.12, 2.7.4.6, 3.6.4.10
   ATP + ADP ⇌ ATP + ADP  (intracellular)
   Genes: Ththe16_0203 or Ththe16_0004
   KEGG R00124

63. ATP:AMP phosphotransferase (MNXR479_i), EC 2.7.4.3
   AMP + ATP ⇌ 2 ADP  (intracellular)
   Genes: Ththe16_1689
   KEGG R00127

64. Deoxyinosine:orthophosphate ribosyltransferase (MNXR4527_i), EC 2.4.2.1, 2.4.2.4
   hypoxanthine + 2-deoxy-alpha-D-ribose 1-phosphate(2-) ⇌ phosphate + 2'-deoxyinosine  (intracellular)
   Genes: Ththe16_0564 or Ththe16_1446
   KEGG R02748

65. ATP:IDP phosphotransferase (MNXR55766_i), EC 2.7.4.6
   H(+) + ATP + IDP ⇌ ITP(3-) + ADP  (intracellular)
   Genes: Ththe16_0203
   KEGG R00722

66. ATP:GTP 3'-diphosphotransferase (MNXR55610_i), EC 2.7.6.5
   H(+) + AMP + guanosine 3'-diphosphate 5'-triphosphate ⇌ ATP + GTP  (intracellular)
   Genes: Ththe16_1734
   KEGG R00429

67. ATP:dIDP phosphotransferase (MNXR55758_i), EC 2.7.4.6
   dIDP + ATP ⇌ dITP + ADP  (intracellular)
   Genes: Ththe16_0203
   KEGG R03530

68. ATP phosphohydrolase (MNXR892_i), EC 3.6.3.6
   H2O + ATP ⇌ H(+) + ADP + phosphate  (intracellular)
   Genes: Ththe16_1283 or Ththe16_1284 or Ththe16_1285 or Ththe16_1286 or Ththe16_1287 or Ththe16_1288 or Ththe16_1289 or Ththe16_1290
   KEGG R00086

69. ATP:adenosine 5'-phosphotransferase (MNXR486_i), EC 2.7.1.20, 2.7.1.74
   H(+) + AMP + ADP ⇌ adenosine + ATP  (intracellular)
   Genes: Ththe16_0019 or Ththe16_1340 or Ththe16_2297
   KEGG R00185

70. Adenosine 5'-monophosphate phosphohydrolase (MNXR3880_i), EC 3.1.3.1, 3.1.3.2, 3.1.3.31, 3.1.3.5, 3.1.3.6, 3.6.1.11, 3.6.1.5, 3.6.1.9
   adenosine + phosphate ⇌ AMP + H2O  (intracellular)
   Genes: Ththe16_0019 or Ththe16_1340 or Ththe16_2297
   KEGG R00183

71. Adenosine:phosphate alpha-D-ribosyltransferase (MNXR4522_i), EC 2.4.2.1, 2.4.2.28
   adenosine + phosphate ⇌ adenine + alpha-D-ribose 1-phosphate(2-)  (intracellular)
   Genes: Ththe16_0564 or Ththe16_1446
   KEGG R01561

72. Adenosine ribohydrolase (MNXR56080_i), EC 3.2.2.1, 3.2.2.7, 3.2.2.8
   H2O + adenosine ⇌ adenine + beta-D-ribose  (intracellular)
   Genes: Ththe16_0564 or Ththe16_1446
   KEGG R01245

73. inosine:phosphate alpha-D-ribosyltransferase (MNXR4526_i), EC 2.4.2.1, 2.4.2.15, 2.4.2.44
   hypoxanthine + alpha-D-ribose 1-phosphate(2-) ⇌ inosine + phosphate  (intracellular)
   Genes: Ththe16_0564 or Ththe16_1446
   KEGG R01863

74. guanosine:phosphate alpha-D-ribosyltransferase (MNXR4524_i), EC 2.4.2.1, 2.4.2.15
   guanine + alpha-D-ribose 1-phosphate(2-) ⇌ guanosine + phosphate  (intracellular)
   Genes: Ththe16_0564 or Ththe16_1446
   KEGG R02147

Genes: Ththe16_0004, Ththe16_0203, Ththe16_1519, Ththe16_1565, Ththe16_1657, Ththe16_0053, Ththe16_0024, Ththe16_0311, Ththe16_1989, Ththe16_1990, Ththe16_1541, Ththe16_0817, Ththe16_0816, Ththe16_0105, Ththe16_0920, Ththe16_0013, Ththe16_1533, Ththe16_1536, Ththe16_1149, Ththe16_1579, Ththe16_1682, Ththe16_1829, Ththe16_1830, Ththe16_0002, Ththe16_0209, Ththe16_0576, Ththe16_0793, Ththe16_1066, Ththe16_1873, Ththe16_1951, Ththe16_1689, Ththe16_0169, Ththe16_0019, Ththe16_1340, Ththe16_2297, Ththe16_1633, Ththe16_1634, Ththe16_0564, Ththe16_1446, Ththe16_0432, Ththe16_1570, Ththe16_0171, Ththe16_1580, Ththe16_1734, Ththe16_0669, Ththe16_1537, Ththe16_1538, Ththe16_1540, Ththe16_1671, Ththe16_1946, Ththe16_0411, Ththe16_0527, Ththe16_0868, Ththe16_0512, Ththe16_0513, Ththe16_1283, Ththe16_1284, Ththe16_1285, Ththe16_1286, Ththe16_1287, Ththe16_1288, Ththe16_1289, Ththe16_1290